. (ModelSEED/MicrobiomeNotebooks): D-Alanine metabolism
Organism: Coprococcus comes ATCC 27758
3 reactions and 4 genes.
The model file names no subsystems; reactions are grouped by the subsystem or pathway that their identifiers have in BiGG, VMH, KEGG or MetaCyc, so a group may be only a fragment of its pathway.

1. alanine racemase, EC 5.1.1.1
   L-Alanine <=> D-Alanine  (cytosol)
   Genes: GDGJDA_07050 or GDGJDA_03940

2. D-Alanine:2-oxoglutarate aminotransferase, EC 2.6.1.21
   2-Oxoglutarate + D-Alanine <=> Pyruvate + D-Glutamate  (cytosol)
   Genes: GDGJDA_03335

3. D-AlanineD-Alanine ligase (ADP-forming), EC 6.3.2.4
   ATP + 2 D-Alanine => ADP + Phosphate + H+ + Ala-Ala  (cytosol)
   Genes: GDGJDA_11245